OGlycModel (HelgeMonsson/MasterThesis): Glycerophospholipid metabolism (part 2 of 2)
Organism: Escherichia coli str. K-12 substr. MG1655
248 reactions and 26 genes.
The model file names no subsystems; reactions are grouped by the subsystem or pathway that their identifiers have in BiGG, VMH, KEGG or MetaCyc, so a group may be only a fragment of its pathway.

- 2-Acyl-sn-glycero-3-phosphoglycerol (n-C18:1) + ATP + Octadecenoate (n-C18:1) -> AMP + Phosphatidylglycerol (dioctadec-11-enoyl, n-C18:1) + Diphosphate in the cytosol. 2-acyl-glycerophospho-glycerol acyltransferase (n-C18:1), encoded by aas [b2836].
- Applipoprotein + Phosphatidylethanolamine (dihexadecanoyl, n-C16:0) -> 2-Acyl-sn-glycero-3-phosphoethanolamine (n-C16:0) + Lipoprotein in the periplasm. Apolipoprotein N-acyltransferase (phosphatidylethanolamine, periplasm), encoded by lpp [b1677] and lnt [b0657].
- Acetol cytosol + H+ + NADH -> (R)-Propane-1,2-diol + NAD+ in the cytosol. Aldose reductase (acetol), encoded by gldA [b3945].
- Sn-Glycero-3-phosphocholine + H2O -> Choline + Glycerol 3-phosphate + H+ in the cytosol. Glycerophosphodiester phosphodiesterase (Glycerophosphocholine) (EC 3.1.4.2, 3.1.4.46), encoded by ugpQ [b3449].
- Sn-Glycero-3-phosphocholine + H2O -> Choline + Glycerol 3-phosphate + H+ in the periplasm. Glycerophosphodiester phosphodiesterase (Glycerophosphocholine) (EC 3.1.4.2, 3.1.4.46), encoded by glpQ [b2239].
- Glycerophosphoserine + H2O -> Glycerol 3-phosphate + H+ + L-Serine in the cytosol. Glycerophosphodiester phosphodiesterase (Glycerophosphoserine) (EC 3.1.4.46), encoded by ugpQ [b3449].
- Glycerophosphoserine + H2O -> Glycerol 3-phosphate + H+ + L-Serine in the periplasm. Glycerophosphodiester phosphodiesterase (Glycerophosphoserine) (EC 3.1.4.46), encoded by glpQ [b2239].
- Sn-Glycero-3-phospho-1-inositol + H2O -> Glycerol 3-phosphate + H+ + Myo-Inositol in the cytosol. Glycerophosphodiester phosphodiesterase (Glycerophosphoinositol) (EC 3.1.4.44), encoded by ugpQ [b3449].
- Sn-Glycero-3-phospho-1-inositol + H2O -> Glycerol 3-phosphate + H+ + Myo-Inositol in the periplasm. Glycerophosphodiester phosphodiesterase (Glycerophosphoinositol) (EC 3.1.4.44), encoded by glpQ [b2239].
- 2-dodecanoyl-sn-glycerol 3-phosphate + H2O -> Dodecanoate (n-C12:0) + Glycerol 3-phosphate + 2 H+ in the cytosol. Lysophospholipase L2 (2-acylglycerophosphotidate, n-C12:0) (EC 3.1.1.5), encoded by pldB [b3825].
- 2-tetradecanoyl-sn-glycerol 3-phosphate + H2O -> Glycerol 3-phosphate + 2 H+ + Tetradecanoate (n-C14:0) in the cytosol. Lysophospholipase L2 (2-acylglycerophosphotidate, n-C14:0) (EC 3.1.1.5), encoded by pldB [b3825].
- 2-tetradec-7-enoyl-sn-glycerol 3-phosphate + H2O -> Glycerol 3-phosphate + 2 H+ + Tetradecenoate (n-C14:1) in the cytosol. Lysophospholipase L2 (2-acylglycerophosphotidate, n-C14:1) (EC 3.1.1.5), encoded by pldB [b3825].
- 2-hexadecanoyl-sn-glycerol 3-phosphate + H2O -> Glycerol 3-phosphate + 2 H+ + Hexadecanoate (n-C16:0) in the cytosol. Lysophospholipase L2 (2-acylglycerophosphotidate, n-C16:0) (EC 3.1.1.5), encoded by pldB [b3825].
- 2-hexadec-9-enoyl-sn-glycerol 3-phosphate + H2O -> Glycerol 3-phosphate + 2 H+ + Hexadecenoate (n-C16:1) in the cytosol. Lysophospholipase L2 (2-acylglycerophosphotidate, n-C16:1), encoded by pldB [b3825].
- 2-octadecanoyl-sn-glycerol 3-phosphate + H2O -> Glycerol 3-phosphate + 2 H+ + Octadecanoate (n-C18:0) in the cytosol. Lysophospholipase L2 (2-acylglycerophosphotidate, n-C18:0) (EC 3.1.1.5), encoded by pldB [b3825].
- 2-octadec-11-enoyl-sn-glycerol 3-phosphate + H2O -> Glycerol 3-phosphate + 2 H+ + Octadecenoate (n-C18:1) in the cytosol. Lysophospholipase L2 (2-acylglycerophosphotidate, n-C18:1), encoded by pldB [b3825].
- 2-Acyl-sn-glycero-3-phosphoethanolamine (n-C12:0) + H2O -> Dodecanoate (n-C12:0) + Sn-Glycero-3-phosphoethanolamine + H+ in the cytosol. Lysophospholipase L2 (2-acylglycerophosphoethanolamine, n-C12:0), encoded by pldB [b3825].
- 2-Acyl-sn-glycero-3-phosphoethanolamine (n-C14:0) + H2O -> Sn-Glycero-3-phosphoethanolamine + H+ + Tetradecanoate (n-C14:0) in the cytosol. Lysophospholipase L2 (2-acylglycerophosphoethanolamine, n-C14:0), encoded by pldB [b3825].
- 2-Acyl-sn-glycero-3-phosphoethanolamine (n-C14:1) + H2O -> Sn-Glycero-3-phosphoethanolamine + H+ + Tetradecenoate (n-C14:1) in the cytosol. Lysophospholipase L2 (2-acylglycerophosphoethanolamine, n-C14:1), encoded by pldB [b3825].
- 2-Acyl-sn-glycero-3-phosphoethanolamine (n-C16:0) + H2O -> Sn-Glycero-3-phosphoethanolamine + H+ + Hexadecanoate (n-C16:0) in the cytosol. Lysophospholipase L2 (2-acylglycerophosphoethanolamine, n-C16:0) (EC 3.1.1.5), encoded by pldB [b3825].
- 2-Acyl-sn-glycero-3-phosphoethanolamine (n-C16:1) + H2O -> Sn-Glycero-3-phosphoethanolamine + H+ + Hexadecenoate (n-C16:1) in the cytosol. Lysophospholipase L2 (2-acylglycerophosphoethanolamine, n-C16:1), encoded by pldB [b3825].
- 2-Acyl-sn-glycero-3-phosphoethanolamine (n-C18:0) + H2O -> Sn-Glycero-3-phosphoethanolamine + H+ + Octadecanoate (n-C18:0) in the cytosol. Lysophospholipase L2 (2-acylglycerophosphoethanolamine, n-C18:0) (EC 3.1.1.5), encoded by pldB [b3825].
- 2-Acyl-sn-glycero-3-phosphoethanolamine (n-C18:1) + H2O -> Sn-Glycero-3-phosphoethanolamine + H+ + Octadecenoate (n-C18:1) in the cytosol. Lysophospholipase L2 (2-acylglycerophosphoethanolamine, n-C18:1), encoded by pldB [b3825].
- 2-Acyl-sn-glycero-3-phosphoglycerol (n-C12:0) + H2O -> Dodecanoate (n-C12:0) + Glycerophosphoglycerol + H+ in the cytosol. Lysophospholipase L2 (2-acylglycerophosphoglycerol, n-C12:0), encoded by pldB [b3825].
- 2-Acyl-sn-glycero-3-phosphoglycerol (n-C14:0) + H2O -> Glycerophosphoglycerol + H+ + Tetradecanoate (n-C14:0) in the cytosol. Lysophospholipase L2 (2-acylglycerophosphoglycerol, n-C14:0), encoded by pldB [b3825].
- 2-Acyl-sn-glycero-3-phosphoglycerol (n-C14:1) + H2O -> Glycerophosphoglycerol + H+ + Tetradecenoate (n-C14:1) in the cytosol. Lysophospholipase L2 (2-acylglycerophosphoglycerol, n-C14:1), encoded by pldB [b3825].
- 2-Acyl-sn-glycero-3-phosphoglycerol (n-C16:0) + H2O -> Glycerophosphoglycerol + H+ + Hexadecanoate (n-C16:0) in the cytosol. Lysophospholipase L2 (2-acylglycerophosphoglycerol, n-C16:0), encoded by pldB [b3825].
- 2-Acyl-sn-glycero-3-phosphoglycerol (n-C16:1) + H2O -> Glycerophosphoglycerol + H+ + Hexadecenoate (n-C16:1) in the cytosol. Lysophospholipase L2 (2-acylglycerophosphoglycerol, n-C16:1), encoded by pldB [b3825].
- 2-Acyl-sn-glycero-3-phosphoglycerol (n-C18:0) + H2O -> Glycerophosphoglycerol + H+ + Octadecanoate (n-C18:0) in the cytosol. Lysophospholipase L2 (2-acylglycerophosphoglycerol, n-C18:0), encoded by pldB [b3825].
- 2-Acyl-sn-glycero-3-phosphoglycerol (n-C18:1) + H2O -> Glycerophosphoglycerol + H+ + Octadecenoate (n-C18:1) in the cytosol. Lysophospholipase L2 (2-acylglycerophosphoglycerol, n-C18:1), encoded by pldB [b3825].
- H2O + Phosphatidylglycerophosphate (didodecanoyl, n-C12:0) -> Phosphatidylglycerol (didodecanoyl, n-C12:0) + Phosphate in the periplasm. Phosphatidylglycerol phosphate phosphatase (periplasm, n-C14:0) (EC 3.1.3.27), encoded by pgpA [b0418] or pgpB [b1278].
- 2 Phosphatidylglycerol (didodecanoyl, n-C12:0) <-> Cardiolipin (tetradodecanoyl, n-C12:0) + Glycerol in the periplasm. Cardiolipin synthase (periplasmic, n-C12:0), encoded by clsB [b0789] or clsA [b1249].
- Cardiolipin (tetradodecanoyl, n-C12:0) + H2O -> H+ + 1,2-didodecanoyl-sn-glycerol 3-phosphate + Phosphatidylglycerol (didodecanoyl, n-C12:0) in the periplasm. Cardiolipin hydrolase (periplasm, n-C12:0), no gene assigned.
- H2O + 1,2-didodecanoyl-sn-glycerol 3-phosphate -> 1,2-Diacyl-sn-glycerol (didodecanoyl, n-C12:0) + Phosphate in the periplasm. Phosphatidate phosphatase (periplasmic, n-C12:0), encoded by pgpB [b1278].
- H2O + 1,2-didodecanoyl-sn-glycerol 3-phosphate -> 2-dodecanoyl-sn-glycerol 3-phosphate + Dodecanoate (n-C12:0) in the periplasm. Phospholipase A1 (phosphatidate, n-C12:0) (periplasm) (EC 3.1.1.32), encoded by pldA [b3821].
- H2O + 1,2-didodecanoyl-sn-glycerol 3-phosphate -> 1-dodecanoyl-sn-glycerol 3-phosphate + Dodecanoate (n-C12:0) + H+ in the periplasm. Phospholipase A2 (phosphatidate, n-C12:0) (periplasm) (EC 3.1.1.4), encoded by pldA [b3821].
- 1-dodecanoyl-sn-glycerol 3-phosphate + H2O -> Dodecanoate (n-C12:0) + Glycerol 3-phosphate + H+ in the periplasm. Lysophospholipase L1 (2-acylglycerophosphotidate, n-C12:0) (periplasm) (EC 3.1.1.5), encoded by tesA [b0494].
- H2O + Phosphatidylglycerol (didodecanoyl, n-C12:0) -> 2-Acyl-sn-glycero-3-phosphoglycerol (n-C12:0) + Dodecanoate (n-C12:0) + H+ in the periplasm. Phospholipase A1 (phosphatidylglycerol, n-C12:0) (periplasm), encoded by pldA [b3821].
- H2O + Phosphatidylglycerol (didodecanoyl, n-C12:0) -> 1-Acyl-sn-glycero-3-phosphoglycerol (n-C12:0) + Dodecanoate (n-C12:0) + H+ in the periplasm. Phospholipase A2 (phosphatidylglycerol, n-C12:0) (periplasm), encoded by pldA [b3821].
- 1-Acyl-sn-glycero-3-phosphoglycerol (n-C12:0) + H2O -> Dodecanoate (n-C12:0) + Glycerophosphoglycerol + H+ in the periplasm. Lysophospholipase L1 (2-acylglycerophosphoglycerol, n-C12:0) (periplasm), encoded by tesA [b0494].
- Glycerophosphoglycerol + H2O -> Glycerol 3-phosphate + Glycerol + H+ in the periplasm. Glycerophosphodiester phosphodiesterase (Glycerophosphoglycerol) (EC 3.1.4.46), encoded by glpQ [b2239].
- 2 Phosphatidylglycerol (ditetradecanoyl, n-C14:0) <-> Cardiolipin (tetratetradecanoyl, n-C14:0) + Glycerol in the periplasm. Cardiolipin synthase (periplasmic, n-C14:0), encoded by clsA [b1249] or clsB [b0789].
- Cardiolipin (tetratetradecanoyl, n-C14:0) + H2O -> H+ + 1,2-ditetradecanoyl-sn-glycerol 3-phosphate + Phosphatidylglycerol (ditetradecanoyl, n-C14:0) in the periplasm. Cardiolipin hydrolase (periplasm, n-C14:0), no gene assigned.
- H2O + 1,2-ditetradecanoyl-sn-glycerol 3-phosphate -> 1,2-Diacyl-sn-glycerol (ditetradecanoyl, n-C14:0) + Phosphate in the periplasm. Phosphatidate phosphatase (periplasmic, n-C14:0), encoded by pgpB [b1278].
- H2O + 1,2-ditetradecanoyl-sn-glycerol 3-phosphate -> 2-tetradecanoyl-sn-glycerol 3-phosphate + Tetradecanoate (n-C14:0) in the periplasm. Phospholipase A1 (phosphatidate, n-C14:0) (periplasm) (EC 3.1.1.32), encoded by pldA [b3821].
- H2O + 1,2-ditetradecanoyl-sn-glycerol 3-phosphate -> 1-tetradecanoyl-sn-glycerol 3-phosphate + H+ + Tetradecanoate (n-C14:0) in the periplasm. Phospholipase A2 (phosphatidate, n-C14:0) (periplasm) (EC 3.1.1.4), encoded by pldA [b3821].
- 1-tetradecanoyl-sn-glycerol 3-phosphate + H2O -> Glycerol 3-phosphate + H+ + Tetradecanoate (n-C14:0) in the periplasm. Lysophospholipase L1 (2-acylglycerophosphotidate, n-C14:0) (periplasm) (EC 3.1.1.5), encoded by tesA [b0494].
- H2O + Phosphatidylglycerol (ditetradecanoyl, n-C14:0) -> 2-Acyl-sn-glycero-3-phosphoglycerol (n-C14:0) + H+ + Tetradecanoate (n-C14:0) in the periplasm. Phospholipase A1 (phosphatidylglycerol, n-C14:0) (periplasm), encoded by pldA [b3821].
- H2O + Phosphatidylglycerol (ditetradecanoyl, n-C14:0) -> 1-Acyl-sn-glycero-3-phosphoglycerol (n-C14:0) + H+ + Tetradecanoate (n-C14:0) in the periplasm. Phospholipase A2 (phosphatidylglycerol, n-C14:0) (periplasm), encoded by pldA [b3821].
- 1-Acyl-sn-glycero-3-phosphoglycerol (n-C14:0) + H2O -> Glycerophosphoglycerol + H+ + Tetradecanoate (n-C14:0) in the periplasm. Lysophospholipase L1 (2-acylglycerophosphoglycerol, n-C14:0) (periplasm), encoded by tesA [b0494].
- 2 Phosphatidylglycerol (ditetradec-7-enoyl, n-C14:1) <-> Cardiolipin (tetratetradec-7-enoyl, n-C14:1) + Glycerol in the periplasm. Cardiolipin synthase (periplasmic, n-C14:1), encoded by clsA [b1249] or clsB [b0789].
- Cardiolipin (tetratetradec-7-enoyl, n-C14:1) + H2O -> H+ + 1,2-ditetradec-7-enoyl-sn-glycerol 3-phosphate + Phosphatidylglycerol (ditetradec-7-enoyl, n-C14:1) in the periplasm. Cardiolipin hydrolase (periplasm, n-C14:1), no gene assigned.
- H2O + 1,2-ditetradec-7-enoyl-sn-glycerol 3-phosphate -> 1,2-Diacyl-sn-glycerol (ditetradec-7-enoyl, n-C14:1) + Phosphate in the periplasm. Phosphatidate phosphatase (periplasmic, n-C14:1), encoded by pgpB [b1278].
- H2O + 1,2-ditetradec-7-enoyl-sn-glycerol 3-phosphate -> 2-tetradec-7-enoyl-sn-glycerol 3-phosphate + Tetradecenoate (n-C14:1) in the periplasm. Phospholipase A1 (phosphatidate, n-C14:1) (periplasm) (EC 3.1.1.32), encoded by pldA [b3821].
- H2O + 1,2-ditetradec-7-enoyl-sn-glycerol 3-phosphate -> 1-tetradec-7-enoyl-sn-glycerol 3-phosphate + H+ + Tetradecenoate (n-C14:1) in the periplasm. Phospholipase A2 (phosphatidate, n-C14:1) (periplasm) (EC 3.1.1.4), encoded by pldA [b3821].
- 1-tetradec-7-enoyl-sn-glycerol 3-phosphate + H2O -> Glycerol 3-phosphate + H+ + Tetradecenoate (n-C14:1) in the periplasm. Lysophospholipase L1 (2-acylglycerophosphotidate, n-C14:1) (periplasm) (EC 3.1.1.5), encoded by tesA [b0494].
- H2O + Phosphatidylglycerol (ditetradec-7-enoyl, n-C14:1) -> 2-Acyl-sn-glycero-3-phosphoglycerol (n-C14:1) + H+ + Tetradecenoate (n-C14:1) in the periplasm. Phospholipase A1 (phosphatidylglycerol, n-C14:1) (periplasm), encoded by pldA [b3821].
- H2O + Phosphatidylglycerol (ditetradec-7-enoyl, n-C14:1) -> 1-Acyl-sn-glycero-3-phosphoglycerol (n-C14:1) + H+ + Tetradecenoate (n-C14:1) in the periplasm. Phospholipase A2 (phosphatidylglycerol, n-C14:1) (periplasm), encoded by pldA [b3821].
- 1-Acyl-sn-glycero-3-phosphoglycerol (n-C14:1) + H2O -> Glycerophosphoglycerol + H+ + Tetradecenoate (n-C14:1) in the periplasm. Lysophospholipase L1 (2-acylglycerophosphoglycerol, n-C14:1) (periplasm), encoded by tesA [b0494].
- 2 Phosphatidylglycerol (dihexadecanoyl, n-C16:0) <-> Cardiolipin (tetrahexadecanoyl, n-C16:0) + Glycerol in the periplasm. Cardiolipin synthase (periplasmic, n-C16:0), encoded by clsB [b0789] or clsA [b1249].
- Cardiolipin (tetrahexadecanoyl, n-C16:0) + H2O -> H+ + 1,2-dihexadecanoyl-sn-glycerol 3-phosphate + Phosphatidylglycerol (dihexadecanoyl, n-C16:0) in the periplasm. Cardiolipin hydrolase (periplasm, n-C16:0), no gene assigned.
- H2O + 1,2-dihexadecanoyl-sn-glycerol 3-phosphate -> 1,2-Diacyl-sn-glycerol (dihexadecanoyl, n-C16:0) + Phosphate in the periplasm. Phosphatidate phosphatase (periplasmic, n-C16:0) (EC 3.1.3.4), encoded by pgpB [b1278].
- H2O + 1,2-dihexadecanoyl-sn-glycerol 3-phosphate -> 2-hexadecanoyl-sn-glycerol 3-phosphate + Hexadecanoate (n-C16:0) in the periplasm. Phospholipase A1 (phosphatidate, n-C16:0) (periplasm) (EC 3.1.1.32), encoded by pldA [b3821].
- H2O + 1,2-dihexadecanoyl-sn-glycerol 3-phosphate -> 1-hexadecanoyl-sn-glycerol 3-phosphate + H+ + Hexadecanoate (n-C16:0) in the periplasm. Phospholipase A2 (phosphatidate, n-C16:0) (periplasm) (EC 3.1.1.4), encoded by pldA [b3821].
- 1-hexadecanoyl-sn-glycerol 3-phosphate + H2O -> Glycerol 3-phosphate + H+ + Hexadecanoate (n-C16:0) in the periplasm. Lysophospholipase L1 (2-acylglycerophosphotidate, n-C16:0) (periplasm) (EC 3.1.1.5), encoded by tesA [b0494].
- Applipoprotein + Phosphatidylglycerol (dihexadecanoyl, n-C16:0) -> 2-Acyl-sn-glycero-3-phosphoglycerol (n-C16:0) + Lipoprotein in the periplasm. Apolipoprotein N-acyltransferase (phosphatidylglycerol, periplasm), encoded by lpp [b1677] and lnt [b0657].
- H2O + Phosphatidylglycerol (dihexadecanoyl, n-C16:0) -> 2-Acyl-sn-glycero-3-phosphoglycerol (n-C16:0) + H+ + Hexadecanoate (n-C16:0) in the periplasm. Phospholipase A1 (phosphatidylglycerol, n-C16:0) (periplasm), encoded by pldA [b3821].
- H2O + Phosphatidylglycerol (dihexadecanoyl, n-C16:0) -> 1-Acyl-sn-glycero-3-phosphoglycerol (n-C16:0) + H+ + Hexadecanoate (n-C16:0) in the periplasm. Phospholipase A2 (phosphatidylglycerol, n-C16:0) (periplasm), encoded by pldA [b3821].
- 1-Acyl-sn-glycero-3-phosphoglycerol (n-C16:0) + H2O -> Glycerophosphoglycerol + H+ + Hexadecanoate (n-C16:0) in the periplasm. Lysophospholipase L1 (2-acylglycerophosphoglycerol, n-C16:0) (periplasm), encoded by tesA [b0494].
- 2 Phosphatidylglycerol (dihexadec-9-enoyl, n-C16:1) <-> Cardiolipin (tetrahexadec-9-enoyl, n-C16:1) + Glycerol in the periplasm. Cardiolipin synthase (periplasmic, n-C16:1), encoded by clsA [b1249] or clsB [b0789].
- Cardiolipin (tetrahexadec-9-enoyl, n-C16:1) + H2O -> H+ + 1,2-dihexadec-9-enoyl-sn-glycerol 3-phosphate + Phosphatidylglycerol (dihexadec-9-enoyl, n-C16:1) in the periplasm. Cardiolipin hydrolase (periplasm, n-C16:1), no gene assigned.
- H2O + 1,2-dihexadec-9-enoyl-sn-glycerol 3-phosphate -> 1,2-Diacyl-sn-glycerol (dihexadec-9-enoyl, n-C16:1) + Phosphate in the periplasm. Phosphatidate phosphatase (periplasmic, n-C16:1), encoded by pgpB [b1278].
- H2O + 1,2-dihexadec-9-enoyl-sn-glycerol 3-phosphate -> 2-hexadec-9-enoyl-sn-glycerol 3-phosphate + Hexadecenoate (n-C16:1) in the periplasm. Phospholipase A1 (phosphatidate, n-C16:1) (periplasm), encoded by pldA [b3821].
- H2O + 1,2-dihexadec-9-enoyl-sn-glycerol 3-phosphate -> 1-hexadec-9-enoyl-sn-glycerol 3-phosphate + H+ + Hexadecenoate (n-C16:1) in the periplasm. Phospholipase A2 (phosphatidate, n-C16:1) (periplasm), encoded by pldA [b3821].
- 1-hexadec-9-enoyl-sn-glycerol 3-phosphate + H2O -> Glycerol 3-phosphate + H+ + Hexadecenoate (n-C16:1) in the periplasm. Lysophospholipase L1 (2-acylglycerophosphotidate, n-C16:1) (periplasm), encoded by tesA [b0494].
- H2O + Phosphatidylglycerol (dihexadec-9-enoyl, n-C16:1) -> 2-Acyl-sn-glycero-3-phosphoglycerol (n-C16:1) + H+ + Hexadecenoate (n-C16:1) in the periplasm. Phospholipase A1 (phosphatidylglycerol, n-C16:1) (periplasm), encoded by pldA [b3821].
- H2O + Phosphatidylglycerol (dihexadec-9-enoyl, n-C16:1) -> 1-Acyl-sn-glycero-3-phosphoglycerol (n-C16:1) + H+ + Hexadecenoate (n-C16:1) in the periplasm. Phospholipase A2 (phosphatidylglycerol, n-C16:1) (periplasm), encoded by pldA [b3821].
- 1-Acyl-sn-glycero-3-phosphoglycerol (n-C16:1) + H2O -> Glycerophosphoglycerol + H+ + Hexadecenoate (n-C16:1) in the periplasm. Lysophospholipase L1 (2-acylglycerophosphoglycerol, n-C16:1) (periplasm), encoded by tesA [b0494].
- 2 Phosphatidylglycerol (dioctadecanoyl, n-C18:0) <-> Cardiolipin (tetraoctadecanoyl, n-C18:0) + Glycerol in the periplasm. Cardiolipin synthase (periplasmic, n-C18:0), encoded by clsA [b1249] or clsB [b0789].
- Cardiolipin (tetraoctadecanoyl, n-C18:0) + H2O -> H+ + 1,2-dioctadecanoyl-sn-glycerol 3-phosphate + Phosphatidylglycerol (dioctadecanoyl, n-C18:0) in the periplasm. Cardiolipin hydrolase (periplasm, n-C18:0), no gene assigned.
- H2O + 1,2-dioctadecanoyl-sn-glycerol 3-phosphate -> 1,2-Diacyl-sn-glycerol (dioctadecanoyl, n-C18:0) + Phosphate in the periplasm. Phosphatidate phosphatase (periplasmic, n-C18:0), encoded by pgpB [b1278].
- H2O + 1,2-dioctadecanoyl-sn-glycerol 3-phosphate -> 2-octadecanoyl-sn-glycerol 3-phosphate + Octadecanoate (n-C18:0) in the periplasm. Phospholipase A1 (phosphatidate, n-C18:0) (periplasm) (EC 3.1.1.32), encoded by pldA [b3821].
- H2O + 1,2-dioctadecanoyl-sn-glycerol 3-phosphate -> 1-octadecanoyl-sn-glycerol 3-phosphate + H+ + Octadecanoate (n-C18:0) in the periplasm. Phospholipase A2 (phosphatidate, n-C18:0) (periplasm) (EC 3.1.1.4), encoded by pldA [b3821].
- 1-octadecanoyl-sn-glycerol 3-phosphate + H2O -> Glycerol 3-phosphate + H+ + Octadecanoate (n-C18:0) in the periplasm. Lysophospholipase L1 (2-acylglycerophosphotidate, n-C18:0) (periplasm) (EC 3.1.1.5), encoded by tesA [b0494].
- H2O + Phosphatidylglycerol (dioctadecanoyl, n-C18:0) -> 2-Acyl-sn-glycero-3-phosphoglycerol (n-C18:0) + H+ + Octadecanoate (n-C18:0) in the periplasm. Phospholipase A1 (phosphatidylglycerol, n-C18:0) (periplasm), encoded by pldA [b3821].
- H2O + Phosphatidylglycerol (dioctadecanoyl, n-C18:0) -> 1-Acyl-sn-glycero-3-phosphoglycerol (n-C18:0) + H+ + Octadecanoate (n-C18:0) in the periplasm. Phospholipase A2 (phosphatidylglycerol, n-C18:0) (periplasm), encoded by pldA [b3821].
- 1-Acyl-sn-glycero-3-phosphoglycerol (n-C18:0) + H2O -> Glycerophosphoglycerol + H+ + Octadecanoate (n-C18:0) in the periplasm. Lysophospholipase L1 (2-acylglycerophosphoglycerol, n-C18:0) (periplasm), encoded by tesA [b0494].
- 2 Phosphatidylglycerol (dioctadec-11-enoyl, n-C18:1) <-> Cardiolipin (tetraoctadec-11-enoyl, n-C18:1) + Glycerol in the periplasm. Cardiolipin synthase (periplasmic, n-C18:1), encoded by clsA [b1249] or clsB [b0789].
- Cardiolipin (tetraoctadec-11-enoyl, n-C18:1) + H2O -> H+ + 1,2-dioctadec-11-enoyl-sn-glycerol 3-phosphate + Phosphatidylglycerol (dioctadec-11-enoyl, n-C18:1) in the periplasm. Cardiolipin hydrolase (periplasm, n-C18:1), no gene assigned.
- H2O + 1,2-dioctadec-11-enoyl-sn-glycerol 3-phosphate -> 1,2-Diacyl-sn-glycerol (dioctadec-11-enoyl, n-C18:1) + Phosphate in the periplasm. Phosphatidate phosphatase (periplasmic, n-C18:1), encoded by pgpB [b1278].
- H2O + 1,2-dioctadec-11-enoyl-sn-glycerol 3-phosphate -> 2-octadec-11-enoyl-sn-glycerol 3-phosphate + Octadecenoate (n-C18:1) in the periplasm. Phospholipase A1 (phosphatidate, n-C18:1) (periplasm), encoded by pldA [b3821].
- H2O + 1,2-dioctadec-11-enoyl-sn-glycerol 3-phosphate -> 1-octadec-11-enoyl-sn-glycerol 3-phosphate + H+ + Octadecenoate (n-C18:1) in the periplasm. Phospholipase A2 (phosphatidate, n-C18:1) (periplasm), encoded by pldA [b3821].
- 1-octadec-11-enoyl-sn-glycerol 3-phosphate + H2O -> Glycerol 3-phosphate + H+ + Octadecenoate (n-C18:1) in the periplasm. Lysophospholipase L1 (2-acylglycerophosphotidate, n-C18:1) (periplasm), encoded by tesA [b0494].
- H2O + Phosphatidylglycerol (dioctadec-11-enoyl, n-C18:1) -> 2-Acyl-sn-glycero-3-phosphoglycerol (n-C18:1) + H+ + Octadecenoate (n-C18:1) in the periplasm. Phospholipase A1 (phosphatidylglycerol, n-C18:1) (periplasm), encoded by pldA [b3821].
- H2O + Phosphatidylglycerol (dioctadec-11-enoyl, n-C18:1) -> 1-Acyl-sn-glycero-3-phosphoglycerol (n-C18:1) + H+ + Octadecenoate (n-C18:1) in the periplasm. Phospholipase A2 (phosphatidylglycerol, n-C18:1) (periplasm), encoded by pldA [b3821].
- 1-Acyl-sn-glycero-3-phosphoglycerol (n-C18:1) + H2O -> Glycerophosphoglycerol + H+ + Octadecenoate (n-C18:1) in the periplasm. Lysophospholipase L1 (2-acylglycerophosphoglycerol, n-C18:1) (periplasm), encoded by tesA [b0494].
- H2O + Phosphatidylglycerophosphate (ditetradecanoyl, n-C14:0) -> Phosphatidylglycerol (ditetradecanoyl, n-C14:0) + Phosphate in the periplasm. Phosphatidylglycerol phosphate phosphatase (periplasm, n-C14:0), encoded by pgpA [b0418] or pgpB [b1278].
- H2O + Phosphatidylglycerophosphate (ditetradec-7-enoyl, n-C14:1) -> Phosphatidylglycerol (ditetradec-7-enoyl, n-C14:1) + Phosphate in the periplasm. Phosphatidylglycerol phosphate phosphatase (periplasm, n-C14:1), encoded by pgpA [b0418] or pgpB [b1278].
- H2O + Phosphatidylglycerophosphate (dihexadecanoyl, n-C16:0) -> Phosphatidylglycerol (dihexadecanoyl, n-C16:0) + Phosphate in the periplasm. Phosphatidylglycerol phosphate phosphatase (periplasm, n-C16:0) (EC 3.1.3.27), encoded by pgpA [b0418] or pgpB [b1278].
- H2O + Phosphatidylglycerophosphate (dihexadec-9-enoyl, n-C16:1) -> Phosphatidylglycerol (dihexadec-9-enoyl, n-C16:1) + Phosphate in the periplasm. Phosphatidylglycerol phosphate phosphatase (periplasm, n-C16:1) (EC 3.1.3.27), encoded by pgpA [b0418] or pgpB [b1278].
- H2O + Phosphatidylglycerophosphate (dioctadecanoyl, n-C18:0) -> Phosphatidylglycerol (dioctadecanoyl, n-C18:0) + Phosphate in the periplasm. Phosphatidylglycerol phosphate phosphatase (periplasm, n-C18:0) (EC 3.1.3.27), encoded by pgpA [b0418] or pgpB [b1278].
- H2O + Phosphatidylglycerophosphate (dioctadec-11-enoyl, n-C18:1) -> Phosphatidylglycerol (dioctadec-11-enoyl, n-C18:1) + Phosphate in the periplasm. Phosphatidylglycerol phosphate phosphatase (periplasm, n-C18:1) (EC 3.1.3.27), encoded by pgpA [b0418] or pgpB [b1278].
- H2O + Phosphatidylethanolamine (didodecanoyl, n-C12:0) -> 2-Acyl-sn-glycero-3-phosphoethanolamine (n-C12:0) + Dodecanoate (n-C12:0) + H+ in the periplasm. Phospholipase A1 (phosphatidylethanolamine, n-C12:0) (periplasm), encoded by pldA [b3821].
- H2O + Phosphatidylethanolamine (ditetradecanoyl, n-C14:0) -> 2-Acyl-sn-glycero-3-phosphoethanolamine (n-C14:0) + H+ + Tetradecanoate (n-C14:0) in the periplasm. Phospholipase A1 (phosphatidylethanolamine, n-C14:0) (periplasm), encoded by pldA [b3821].
- H2O + Phosphatidylethanolamine (ditetradec-7-enoyl, n-C14:1) -> 2-Acyl-sn-glycero-3-phosphoethanolamine (n-C14:1) + H+ + Tetradecenoate (n-C14:1) in the periplasm. Phospholipase A1 (phosphatidylethanolamine, n-C14:1) (periplasm), encoded by pldA [b3821].
- H2O + Phosphatidylethanolamine (dihexadecanoyl, n-C16:0) -> 2-Acyl-sn-glycero-3-phosphoethanolamine (n-C16:0) + H+ + Hexadecanoate (n-C16:0) in the periplasm. Phospholipase A1 (phosphatidylethanolamine, n-C16:0) (periplasm) (EC 3.1.1.32), encoded by pldA [b3821].
- H2O + Phosphatidylethanolamine (dihexadec-9enoyl, n-C16:1) -> 2-Acyl-sn-glycero-3-phosphoethanolamine (n-C16:1) + H+ + Hexadecenoate (n-C16:1) in the periplasm. Phospholipase A1 (phosphatidylethanolamine, n-C16:1) (periplasm), encoded by pldA [b3821].
- H2O + Phosphatidylethanolamine (dioctadecanoyl, n-C18:0) -> 2-Acyl-sn-glycero-3-phosphoethanolamine (n-C18:0) + H+ + Octadecanoate (n-C18:0) in the periplasm. Phospholipase A1 (phosphatidylethanolamine, n-C18:0) (periplasm) (EC 3.1.1.32), encoded by pldA [b3821].
- H2O + Phosphatidylethanolamine (dioctadec-11-enoyl, n-C18:1) -> 2-Acyl-sn-glycero-3-phosphoethanolamine (n-C18:1) + H+ + Octadecenoate (n-C18:1) in the periplasm. Phospholipase A1 (phosphatidylethanolamine, n-C18:1) (periplasm), encoded by pldA [b3821].
- H2O + Phosphatidylethanolamine (didodecanoyl, n-C12:0) -> 1-Acyl-sn-glycero-3-phosphoethanolamine (n-C12:0) + Dodecanoate (n-C12:0) + H+ in the periplasm. Phospholipase A2 (phosphatidylethanolamine, n-C12:0) (periplasm), encoded by pldA [b3821].
- 1-Acyl-sn-glycero-3-phosphoethanolamine (n-C12:0) + H2O -> Dodecanoate (n-C12:0) + Sn-Glycero-3-phosphoethanolamine + H+ in the periplasm. Lysophospholipase L1 (2-acylglycerophosphoethanolamine, n-C12:0) (periplasm), encoded by tesA [b0494].
- Sn-Glycero-3-phosphoethanolamine + H2O -> Ethanolamine + Glycerol 3-phosphate + H+ in the periplasm. Glycerophosphodiester phosphodiesterase (Glycerophosphoethanolamine) (EC 3.1.4.2, 3.1.4.46), encoded by glpQ [b2239].
- H2O + Phosphatidylethanolamine (ditetradecanoyl, n-C14:0) -> 1-Acyl-sn-glycero-3-phosphoethanolamine (n-C14:0) + H+ + Tetradecanoate (n-C14:0) in the periplasm. Phospholipase A2 (phosphatidylethanolamine, n-C14:0) (periplasm), encoded by pldA [b3821].
- 1-Acyl-sn-glycero-3-phosphoethanolamine (n-C14:0) + H2O -> Sn-Glycero-3-phosphoethanolamine + H+ + Tetradecanoate (n-C14:0) in the periplasm. Lysophospholipase L1 (2-acylglycerophosphoethanolamine, n-C14:0) (periplasm), encoded by tesA [b0494].
- H2O + Phosphatidylethanolamine (ditetradec-7-enoyl, n-C14:1) -> 1-Acyl-sn-glycero-3-phosphoethanolamine (n-C14:1) + H+ + Tetradecenoate (n-C14:1) in the periplasm. Phospholipase A2 (phosphatidylethanolamine, n-C14:1) (periplasm), encoded by pldA [b3821].
- 1-Acyl-sn-glycero-3-phosphoethanolamine (n-C14:1) + H2O -> Sn-Glycero-3-phosphoethanolamine + H+ + Tetradecenoate (n-C14:1) in the periplasm. Lysophospholipase L1 (2-acylglycerophosphoethanolamine, n-C14:1) (periplasm), encoded by tesA [b0494].
- H2O + Phosphatidylethanolamine (dihexadecanoyl, n-C16:0) -> 1-Acyl-sn-glycero-3-phosphoethanolamine (n-C16:0) + H+ + Hexadecanoate (n-C16:0) in the periplasm. Phospholipase A2 (phosphatidylethanolamine, n-C16:0) (periplasm), encoded by pldA [b3821].
- 1-Acyl-sn-glycero-3-phosphoethanolamine (n-C16:0) + H2O -> Sn-Glycero-3-phosphoethanolamine + H+ + Hexadecanoate (n-C16:0) in the periplasm. Lysophospholipase L1 (2-acylglycerophosphoethanolamine, n-C16:0) (periplasm), encoded by tesA [b0494].
- H2O + Phosphatidylethanolamine (dihexadec-9enoyl, n-C16:1) -> 1-Acyl-sn-glycero-3-phosphoethanolamine (n-C16:1) + H+ + Hexadecenoate (n-C16:1) in the periplasm. Phospholipase A2 (phosphatidylethanolamine, n-C16:1) (periplasm), encoded by pldA [b3821].
- 1-Acyl-sn-glycero-3-phosphoethanolamine (n-C16:1) + H2O -> Sn-Glycero-3-phosphoethanolamine + H+ + Hexadecenoate (n-C16:1) in the periplasm. Lysophospholipase L1 (2-acylglycerophosphoethanolamine, n-C16:1) (periplasm), encoded by tesA [b0494].
- H2O + Phosphatidylethanolamine (dioctadecanoyl, n-C18:0) -> 1-Acyl-sn-glycero-3-phosphoethanolamine (n-C18:0) + H+ + Octadecanoate (n-C18:0) in the periplasm. Phospholipase A2 (phosphatidylethanolamine, n-C18:0) (periplasm), encoded by pldA [b3821].
- 1-Acyl-sn-glycero-3-phosphoethanolamine (n-C18:0) + H2O -> Sn-Glycero-3-phosphoethanolamine + H+ + Octadecanoate (n-C18:0) in the periplasm. Lysophospholipase L1 (2-acylglycerophosphoethanolamine, n-C18:0) (periplasm), encoded by tesA [b0494].
- H2O + Phosphatidylethanolamine (dioctadec-11-enoyl, n-C18:1) -> 1-Acyl-sn-glycero-3-phosphoethanolamine (n-C18:1) + H+ + Octadecenoate (n-C18:1) in the periplasm. Phospholipase A2 (phosphatidylethanolamine, n-C18:1) (periplasm), encoded by pldA [b3821].
- 1-Acyl-sn-glycero-3-phosphoethanolamine (n-C18:1) + H2O -> Sn-Glycero-3-phosphoethanolamine + H+ + Octadecenoate (n-C18:1) in the periplasm. Lysophospholipase L1 (2-acylglycerophosphoethanolamine, n-C18:1) (periplasm), encoded by tesA [b0494].